Ascorbate and aldarate metabolism - Leptospira interrogans serovar Linhai
KEGG pathway lis00053
Organism: Leptospira interrogans serovar Linhai (Prokaryotes > Bacteria > Spirochaetota > Leptospira)
Projected from a reference pathway through KEGG orthologs, so not all of it need apply to this organism.
Class: Metabolism > Carbohydrate metabolism

## Reactions
* UDP-glucose => UDP-glucuronate. UDP-glucose + H2O + 2 NAD+ <=> UDP-glucuronate + 2 NADH + 2 H+ (R00286, EC 1.1.1.22). Catalysed by UDPglucose 6-dehydrogenase: ugd (LIL_12422).
* D-Glucuronolactone <=> D-Glucarate. D-Glucuronolactone + NAD+ + 2 H2O <=> D-Glucarate + NADH + H+ (R02957, EC 1.2.1.3). Catalysed by aldehyde dehydrogenase (NAD+): putA (LIL_12851).
* 2,5-Dioxopentanoate <=> 2-Oxoglutarate. 2,5-Dioxopentanoate + NADP+ + H2O <=> 2-Oxoglutarate + NADPH + H+ (R00264, EC 1.2.1.3). Catalysed by aldehyde dehydrogenase (NAD+): putA.
* 5-Dehydro-4-deoxy-D-glucarate <=> 2-Hydroxy-3-oxopropanoate + Pyruvate. 5-Dehydro-4-deoxy-D-glucarate <=> Pyruvate + 2-Hydroxy-3-oxopropanoate (R02754, EC 4.1.2.20). Catalysed by 2-dehydro-3-deoxyglucarate aldolase: hpcH (LIL_12289).
* 2-Hydroxy-3-oxopropanoate + Pyruvate <=> 2-Dehydro-3-deoxy-D-glucarate (R03277, EC 4.1.2.20). Catalysed by 2-dehydro-3-deoxyglucarate aldolase: hpcH.
